Path2Models BMID000000140788: Tropane, piperidine and pyridine alkaloid biosynthesis
Organism: Kytococcus sedentarius (strain ATCC 14392 / DSM 20547 / CCM 314 / 541)
3 reactions and 4 genes.
The model assigns no subsystems; reactions are grouped by the KEGG pathway of their KEGG reaction, so a group may be only a fragment of its pathway. Arrows are two-way because the pipeline did not curate directions.

1. L-Phenylalanine:2-oxoglutarate aminotransferase (MNXR32168_i), EC 2.6.1.1, 2.6.1.24, 2.6.1.42, 2.6.1.5, 2.6.1.57, 2.6.1.58, 2.6.1.60, 2.6.1.7, 2.6.1.9
   2-oxoglutarate + L-phenylalanine <-> keto-phenylpyruvate + L-glutamate  (intracellular)
   Genes: Ksed_02340 or Ksed_09680 or MetaCyc_GI4L_2096_MONOMER or MetaCyc_GI4L_595_MONOMER

2. L-phenylalanine:pyruvate aminotransferase (MNXR8072_i), EC 2.6.1.58
   pyruvate + L-phenylalanine <-> keto-phenylpyruvate + L-alanine zwitterion  (intracellular)
   Genes: Ksed_02340 or Ksed_09680

3. (S)-2-Amino-6-oxohexanoate hydro-lyase (spontaneous) (MNXR317_i), EC 1.4.1.18
   H(+) + H2O + L-1-piperideine-6-carboxylate <-> allysine zwitterion  (intracellular)

Genes: Ksed_02340, Ksed_09680, MetaCyc_GI4L_2096_MONOMER, MetaCyc_GI4L_595_MONOMER